# Pantothenate and CoA biosynthesis - Candidatus Carsonella ruddii PV
KEGG pathway crp00770
Organism: Candidatus Carsonella ruddii PV (Prokaryotes > Bacteria > other Gammaproteobacteria > Carsonella)
The steps and any description are KEGG's general ones. This genome's genes are matched to them by orthology.
Class: Metabolism > Metabolism of cofactors and vitamins

Reactions:
* L-Valine <=> 3-Methyl-2-oxobutanoic acid. L-Valine + 2-Oxoglutarate <=> 3-Methyl-2-oxobutanoic acid + L-Glutamate (R01214, EC 2.6.1.42). Catalysed by branched-chain amino acid aminotransferase: CRP_172.
* Pyruvate => (S)-2-Acetolactate. (S)-2-Acetolactate + CO2 <=> 2 Pyruvate (R00226, EC 2.2.1.6). Catalysed by acetolactate synthase I/II/III large subunit: CRP_127.
* (S)-2-Acetolactate => (R)-2,3-Dihydroxy-3-methylbutanoate. (R)-2,3-Dihydroxy-3-methylbutanoate + NADP+ <=> (S)-2-Acetolactate + NADPH + H+ (R04439, EC 1.1.1.86). Catalysed by ketol-acid reductoisomerase: CRP_125.
* (R)-2,3-Dihydroxy-3-methylbutanoate => 3-Methyl-2-oxobutanoic acid. (R)-2,3-Dihydroxy-3-methylbutanoate <=> 3-Methyl-2-oxobutanoic acid + H2O (R04441, EC 4.2.1.9). Catalysed by dihydroxy-acid dehydratase: CRP_029.
